Purine metabolism - Acetobacter pasteurianus IFO 3283-26
KEGG pathway apx00230
Organism: Acetobacter pasteurianus IFO 3283-26 (Prokaryotes > Bacteria > Alphaproteobacteria > Acetobacter)
Genes are placed on KEGG's reference pathway by orthology. The organism may not use every step.
Only part of this genome's gene assignments is listed here.
Class: Metabolism > Nucleotide metabolism

De novo purine biosynthesis, PRPP + glutamine => IMP (module M00048, complete in this genome)
Step 1: 5-Phospho-alpha-D-ribose 1-diphosphate + L-Glutamine => 5-Phosphoribosylamine. 5-Phosphoribosylamine + Diphosphate + L-Glutamate <=> L-Glutamine + 5-Phospho-alpha-D-ribose 1-diphosphate + H2O (R01072, EC 2.4.2.14). Catalysed by amidophosphoribosyltransferase: APA26_24520.
Step 2: 5-Phosphoribosylamine => 5'-Phosphoribosylglycinamide. ATP + 5-Phosphoribosylamine + Glycine <=> ADP + Orthophosphate + 5'-Phosphoribosylglycinamide (R04144, EC 6.3.4.13). Catalysed by phosphoribosylamine---glycine ligase: APA26_00190.
Step 3: 5'-Phosphoribosylglycinamide => 5'-Phosphoribosyl-N-formylglycinamide. 10-Formyltetrahydrofolate + 5'-Phosphoribosylglycinamide <=> Tetrahydrofolate + 5'-Phosphoribosyl-N-formylglycinamide (R04325, EC 2.1.2.2). Catalysed by phosphoribosylglycinamide formyltransferase 1: APA26_08770.
Step 4: 5'-Phosphoribosyl-N-formylglycinamide => 2-(Formamido)-N1-(5'-phosphoribosyl)acetamidine. ATP + 5'-Phosphoribosyl-N-formylglycinamide + L-Glutamine + H2O <=> ADP + Orthophosphate + 2-(Formamido)-N1-(5'-phosphoribosyl)acetamidine + L-Glutamate (R04463, EC 6.3.5.3). Catalysed by phosphoribosylformylglycinamidine synthase subunit PurS: purS (APA26_12050); phosphoribosylformylglycinamidine synthase subunit PurQ / glutaminase: APA26_12030; phosphoribosylformylglycinamidine synthase subunit PurL: APA26_12020.
Step 5: 2-(Formamido)-N1-(5'-phosphoribosyl)acetamidine => Aminoimidazole ribotide. ATP + 2-(Formamido)-N1-(5'-phosphoribosyl)acetamidine <=> ADP + Orthophosphate + Aminoimidazole ribotide (R04208, EC 6.3.3.1). Catalysed by phosphoribosylformylglycinamidine cyclo-ligase: APA26_08780.
Step 6: Aminoimidazole ribotide => 5-Carboxyamino-1-(5-phospho-D-ribosyl)imidazole. ATP + Aminoimidazole ribotide + HCO3- <=> ADP + Orthophosphate + 5-Carboxyamino-1-(5-phospho-D-ribosyl)imidazole (R07404, EC 6.3.4.18). Catalysed by 5-(carboxyamino)imidazole ribonucleotide synthase: APA26_10480.
Step 7: 5-Carboxyamino-1-(5-phospho-D-ribosyl)imidazole <=> 1-(5-Phospho-D-ribosyl)-5-amino-4-imidazolecarboxylate (R07405, EC 5.4.99.18). Catalysed by 5-(carboxyamino)imidazole ribonucleotide mutase: APA26_10490.
Step 8: 1-(5-Phospho-D-ribosyl)-5-amino-4-imidazolecarboxylate <=> 1-(5'-Phosphoribosyl)-5-amino-4-(N-succinocarboxamide)-imidazole. ATP + 1-(5-Phospho-D-ribosyl)-5-amino-4-imidazolecarboxylate + L-Aspartate <=> ADP + Orthophosphate + 1-(5'-Phosphoribosyl)-5-amino-4-(N-succinocarboxamide)-imidazole (R04591, EC 6.3.2.6). Catalysed by phosphoribosylaminoimidazole-succinocarboxamide synthase: APA26_12060.
Step 9: 1-(5'-Phosphoribosyl)-5-amino-4-(N-succinocarboxamide)-imidazole <=> 1-(5'-Phosphoribosyl)-5-amino-4-imidazolecarboxamide. 1-(5'-Phosphoribosyl)-5-amino-4-(N-succinocarboxamide)-imidazole <=> Fumarate + 1-(5'-Phosphoribosyl)-5-amino-4-imidazolecarboxamide (R04559, EC 4.3.2.2). Catalysed by adenylosuccinate lyase: APA26_12070.
Step 10: 1-(5'-Phosphoribosyl)-5-amino-4-imidazolecarboxamide => 1-(5'-Phosphoribosyl)-5-formamido-4-imidazolecarboxamide. 10-Formyltetrahydrofolate + 1-(5'-Phosphoribosyl)-5-amino-4-imidazolecarboxamide <=> Tetrahydrofolate + 1-(5'-Phosphoribosyl)-5-formamido-4-imidazolecarboxamide (R04560, EC 2.1.2.3). Catalysed by phosphoribosylaminoimidazolecarboxamide formyltransferase / IMP cyclohydrolase: APA26_02950.
Step 11: 1-(5'-Phosphoribosyl)-5-formamido-4-imidazolecarboxamide <=> IMP. IMP + H2O <=> 1-(5'-Phosphoribosyl)-5-formamido-4-imidazolecarboxamide (R01127, EC 3.5.4.10). Catalysed by phosphoribosylaminoimidazolecarboxamide formyltransferase / IMP cyclohydrolase: APA26_02950.

Guanine ribonucleotide biosynthesis, IMP => GDP,GTP (module M00050, complete in this genome)
Step 1: IMP => Xanthosine 5'-phosphate. IMP + NAD+ + H2O <=> Xanthosine 5'-phosphate + NADH + H+ (R01130, EC 1.1.1.205). Catalysed by IMP dehydrogenase: APA26_15080.
Step 2: Xanthosine 5'-phosphate => GMP. ATP + Xanthosine 5'-phosphate + Ammonia <=> AMP + Diphosphate + GMP (R01230, EC 6.3.5.2). Catalysed by GMP synthase (glutamine-hydrolysing): APA26_22710. Alternatively: ATP + Xanthosine 5'-phosphate + L-Glutamine + H2O <=> AMP + Diphosphate + GMP + L-Glutamate (R01231, EC 6.3.5.2). Catalysed by GMP synthase (glutamine-hydrolysing): APA26_22710.
Step 3: GMP <=> GDP. ATP + GMP <=> ADP + GDP (R00332, EC 2.7.4.8). Catalysed by guanylate kinase: APA26_06880.
Step 4: GDP <=> GTP. ATP + GDP <=> ADP + GTP (R00330, EC 2.7.4.6). Catalysed by nucleoside-diphosphate kinase: APA26_19610.

Adenine ribonucleotide biosynthesis, IMP => ADP,ATP (module M00049, complete in this genome)
Step 1: IMP => N6-(1,2-Dicarboxyethyl)-AMP. GTP + IMP + L-Aspartate <=> GDP + Orthophosphate + N6-(1,2-Dicarboxyethyl)-AMP (R01135, EC 6.3.4.4). Catalysed by adenylosuccinate synthase: APA26_03160.
Step 2: N6-(1,2-Dicarboxyethyl)-AMP => AMP. N6-(1,2-Dicarboxyethyl)-AMP <=> Fumarate + AMP (R01083, EC 4.3.2.2). Catalysed by adenylosuccinate lyase: APA26_12070.
Step 3: AMP <=> ADP. ATP + AMP <=> 2 ADP (R00127, EC 2.7.4.3). Catalysed by adenylate kinase: APA26_09520.
Step 4: ADP <=> ATP. ATP + NDP <=> ADP + Nucleoside triphosphate (R00331, EC 2.7.4.6). Catalysed by nucleoside-diphosphate kinase: APA26_19610.

Deoxyribonucleotide biosynthesis, ADP/GDP/CDP/UDP => dATP/dGTP/dCTP/dUTP (module M00053, complete in this genome)
Step 1: ADP => dADP. dADP + Thioredoxin disulfide + H2O <=> Thioredoxin + ADP (R02017, EC 1.17.4.1). Catalysed by ribonucleoside-diphosphate reductase alpha chain: APA26_02280, APA26_10600; ribonucleoside-diphosphate reductase beta chain: APA26_10610.
Step 2: dADP <=> dATP. ATP + dADP <=> ADP + dATP (R01137, EC 2.7.4.6). Catalysed by nucleoside-diphosphate kinase: APA26_19610.
Step 3: New starting compound: GDP => dGDP. dGDP + Thioredoxin disulfide + H2O <=> GDP + Thioredoxin (R02019, EC 1.17.4.1). Catalysed by ribonucleoside-diphosphate reductase alpha chain: APA26_02280, APA26_10600; ribonucleoside-diphosphate reductase beta chain: APA26_10610.
Step 4: dGDP <=> dGTP. ATP + dGDP <=> ADP + dGTP (R01857, EC 2.7.4.6). Catalysed by nucleoside-diphosphate kinase: APA26_19610.
Step 5: New starting compound: CDP => dCDP. dCDP + Thioredoxin disulfide + H2O <=> Thioredoxin + CDP (R02024, EC 1.17.4.1). Catalysed by ribonucleoside-diphosphate reductase alpha chain: APA26_02280, APA26_10600; ribonucleoside-diphosphate reductase beta chain: APA26_10610.
Step 6: dCDP => dCTP. ATP + dCDP <=> ADP + dCTP (R02326, EC 2.7.4.6). Catalysed by nucleoside-diphosphate kinase: APA26_19610.
Step 7: New starting compound: UDP => dUDP. dUDP + Thioredoxin disulfide + H2O <=> Thioredoxin + UDP (R02018, EC 1.17.4.1). Catalysed by ribonucleoside-diphosphate reductase alpha chain: APA26_02280, APA26_10600; ribonucleoside-diphosphate reductase beta chain: APA26_10610.
Step 8: dUDP => dUTP. ATP + dUDP <=> ADP + dUTP (R02331, EC 2.7.4.6). Catalysed by nucleoside-diphosphate kinase: APA26_19610.

Purine degradation, xanthine => urea (module M00546, partly present)
Step 1: Xanthine => Urate. Xanthine + NAD+ + H2O <=> Urate + NADH + H+ (R02103, EC 1.17.1.4). Catalysed by xanthine dehydrogenase small subunit: xdhA (APA26_12900); xanthine dehydrogenase large subunit: xdhB (APA26_12890).
Step 2: Urate => 5-Hydroxyisourate. Urate + NADH + H+ + Oxygen <=> 5-Hydroxyisourate + NAD+ + H2O (R09514, EC 1.14.13.113). Catalysed by FAD-dependent urate hydroxylase: APA26_12950.
Step 3: 5-Hydroxyisourate => 5-Hydroxy-2-oxo-4-ureido-2,5-dihydro-1H-imidazole-5-carboxylate. 5-Hydroxyisourate + H2O <=> 5-Hydroxy-2-oxo-4-ureido-2,5-dihydro-1H-imidazole-5-carboxylate (R06601, EC 3.5.2.17). Catalysed by 5-hydroxyisourate hydrolase: APA26_12920.
Step 4: 5-Hydroxy-2-oxo-4-ureido-2,5-dihydro-1H-imidazole-5-carboxylate => (S)-Allantoin. 5-Hydroxy-2-oxo-4-ureido-2,5-dihydro-1H-imidazole-5-carboxylate <=> (S)-Allantoin + CO2 (R06604, EC 4.1.1.97). Catalysed by 2-oxo-4-hydroxy-4-carboxy-5-ureidoimidazoline decarboxylase: APA26_12930.
Step 5: (S)-Allantoin <=> Allantoate. (S)-Allantoin + H2O <=> Allantoate (R02425, EC 3.5.2.5). Catalysed by allantoinase: APA26_12940.
Step 6: Allantoate <=> Urea. Reaction R02422.

Adenine ribonucleotide degradation, AMP => Urate (module M00958, partly present)
Step 1: AMP => IMP. Reaction R00181.
Step 2: IMP => Inosine. Reaction R01126.
Step 3: From the substrate of step 1: AMP => Adenosine. Reaction R00183.
Step 4: Adenosine => Inosine. Adenosine + H2O <=> Inosine + Ammonia (R01560, EC 3.5.4.4). Catalysed by purine-nucleoside/S-methyl-5'-thioadenosine phosphorylase / adenosine deaminase: APA26_23010.
Step 5: Inosine <=> Hypoxanthine. Inosine + Orthophosphate <=> Hypoxanthine + alpha-D-Ribose 1-phosphate (R01863, EC 2.4.2.1). Catalysed by purine-nucleoside/S-methyl-5'-thioadenosine phosphorylase / adenosine deaminase: APA26_23010.
Step 6: Hypoxanthine => Xanthine. Hypoxanthine + NAD+ + H2O <=> Xanthine + NADH + H+ (R01768, EC 1.17.1.4). Catalysed by xanthine dehydrogenase small subunit: xdhA; xanthine dehydrogenase large subunit: xdhB.
Step 7: Xanthine => Urate. Reaction R02103 (xdhA, xdhB), as in step 1 of module M00546.

Guanine ribonucleotide degradation, GMP => Urate (module M00959, partly present)
Step 1: GMP => Guanosine. Reaction R01227.
Step 2: Guanosine <=> Guanine. Guanosine + Orthophosphate <=> Guanine + alpha-D-Ribose 1-phosphate (R02147, EC 2.4.2.1). Catalysed by purine-nucleoside/S-methyl-5'-thioadenosine phosphorylase / adenosine deaminase: APA26_23010.
Step 3: Guanine => Xanthine. Guanine + H2O <=> Xanthine + Ammonia (R01676, EC 3.5.4.3). Catalysed by guanine deaminase: APA26_12970.
Step 4: Xanthine => Urate. Reaction R02103 (xdhA, xdhB), as in step 1 of module M00546.

Further reactions
- D-Ribose 5-phosphate => 5-Phospho-alpha-D-ribose 1-diphosphate. ATP + D-Ribose 5-phosphate <=> AMP + 5-Phospho-alpha-D-ribose 1-diphosphate (R01049, EC 2.7.6.1). Catalysed by ribose-phosphate pyrophosphokinase: APA26_04120.
- 1-(5'-Phosphoribosyl)-5-amino-4-imidazolecarboxamide <=> 5-Amino-4-imidazolecarboxyamide. 1-(5'-Phosphoribosyl)-5-amino-4-imidazolecarboxamide + Diphosphate <=> 5-Amino-4-imidazolecarboxyamide + 5-Phospho-alpha-D-ribose 1-diphosphate (R04378, EC 2.4.2.7). Catalysed by adenine phosphoribosyltransferase: APA26_00820.
- dAMP <=> dADP. ATP + dAMP <=> ADP + dADP (R01547, EC 2.7.4.3). Catalysed by adenylate kinase: APA26_09520.
- AMP <=> Adenine. AMP + Diphosphate <=> Adenine + 5-Phospho-alpha-D-ribose 1-diphosphate (R00190, EC 2.4.2.7). Catalysed by adenine phosphoribosyltransferase: APA26_00820.
- Adenosine <=> Adenine. Adenosine + Orthophosphate <=> Adenine + alpha-D-Ribose 1-phosphate (R01561, EC 2.4.2.1). Catalysed by purine-nucleoside/S-methyl-5'-thioadenosine phosphorylase / adenosine deaminase: APA26_23010.
- Xanthine => Xanthosine 5'-phosphate. Xanthosine 5'-phosphate + Diphosphate <=> Xanthine + 5-Phospho-alpha-D-ribose 1-diphosphate (R02142, EC 2.4.2.22). Catalysed by xanthine phosphoribosyltransferase: APA26_17640.
- Allantoate => (S)-Ureidoglycine. Allantoate + H2O <=> (S)-Ureidoglycine + Ammonia + CO2 (R02423, EC 3.5.3.9). Catalysed by allantoate deiminase: APA26_12830.
- Urea => HCO3- + Ammonia. Urea + 2 H2O <=> HCO3- + 2 Ammonia (R13420, EC 3.5.1.5). Catalysed by urease subunit alpha: APA26_23440; urease subunit beta: APA26_23450; urease subunit gamma: APA26_23460.
- Oxamate => Oxalate + Ammonia. Oxamate + H2O <=> Oxalate + Ammonia (R11617, EC 3.5.1.126). Catalysed by oxamate amidohydrolase: APA26_12980.
- (S)-Ureidoglycine => Glycine + Oxalureate. (S)-Ureidoglycine + Glyoxylate <=> Glycine + Oxalureate (R10908, EC 2.6.1.112). Catalysed by (S)-ureidoglycine---glyoxylate transaminase: APA26_12840.
- ATP => AMP. ATP + H2O <=> AMP + Diphosphate (R00087, EC 3.6.1.9). Catalysed by nucleoside triphosphate diphosphatase: mazG (APA26_03320).
- ATP => 3',5'-Cyclic AMP. ATP <=> 3',5'-Cyclic AMP + Diphosphate (R00089, EC 4.6.1.1). Catalysed by adenylate cyclase: APA26_08820.
- Guanine => GMP. GMP + Diphosphate <=> Guanine + 5-Phospho-alpha-D-ribose 1-diphosphate (R01229, EC 2.4.2.22). Catalysed by xanthine phosphoribosyltransferase: APA26_17640.
- dGTP => dGMP. dGTP + H2O <=> dGMP + Diphosphate (R01855, EC 3.6.1.-). Catalysed by XTP/dITP diphosphohydrolase: APA26_00620.
- dGMP <=> dGDP. ATP + dGMP <=> ADP + dGDP (R02090, EC 2.7.4.8). Catalysed by guanylate kinase: APA26_06880.
- N6-Succino-2-amino-2'-deoxyadenylate => dZMP. N6-Succino-2-amino-2'-deoxyadenylate <=> dZMP + Fumarate (R12851, EC 4.3.2.2). Catalysed by adenylosuccinate lyase: APA26_12070.
- dZMP => dZDP. dZMP + ATP <=> dZDP + ADP (R12852, EC 2.7.4.8). Catalysed by guanylate kinase: APA26_06880.
- dZDP => dZTP. dZDP + ATP <=> dZTP + ADP (R12853, EC 2.7.4.6). Catalysed by nucleoside-diphosphate kinase: APA26_19610.
- dGTP => Deoxyguanosine. dGTP + H2O <=> Deoxyguanosine + Triphosphate (R01856, EC 3.1.5.1). Catalysed by dGTPase: APA26_21190.
- GTP => GMP. GTP + H2O <=> GMP + Diphosphate (R00426, EC 3.6.1.9). Catalysed by nucleoside triphosphate diphosphatase: mazG.
- GTP => Guanosine 3'-diphosphate 5'-triphosphate. ATP + GTP <=> AMP + Guanosine 3'-diphosphate 5'-triphosphate (R00429, EC 2.7.6.5). Catalysed by GTP diphosphokinase / guanosine-3',5'-bis(diphosphate) 3'-diphosphatase: APA26_06450.
- Guanosine 3'-diphosphate 5'-triphosphate <=> Guanosine 3',5'-bis(diphosphate). Guanosine 3'-diphosphate 5'-triphosphate + H2O <=> Guanosine 3',5'-bis(diphosphate) + Orthophosphate (R03409, EC 3.6.1.11, 3.6.1.40). Catalysed by exopolyphosphatase / guanosine-5'-triphosphate,3'-diphosphate pyrophosphatase: APA26_08810, APA26_14880.
- Guanosine 3',5'-bis(diphosphate) <=> GDP. Guanosine 3',5'-bis(diphosphate) + H2O <=> GDP + Diphosphate (R00336, EC 3.1.7.2). Catalysed by GTP diphosphokinase / guanosine-3',5'-bis(diphosphate) 3'-diphosphatase: APA26_06450.
- GTP => 3',5'-Cyclic GMP. GTP <=> 3',5'-Cyclic GMP + Diphosphate (R00434, EC 4.6.1.1). Catalysed by adenylate cyclase: APA26_08820.
- IDP <=> ITP. ATP + IDP <=> ADP + ITP (R00722, EC 2.7.4.6). Catalysed by nucleoside-diphosphate kinase: APA26_19610.
- ITP => IMP. ITP + H2O <=> IMP + Diphosphate (R00720, EC 3.6.1.66). Catalysed by XTP/dITP diphosphohydrolase: APA26_00620; nucleoside triphosphate diphosphatase: mazG.
- ADP-ribose => D-Ribose 5-phosphate. ADP-ribose + H2O <=> AMP + D-Ribose 5-phosphate (R01054, EC 3.6.1.13, 3.6.1.-). Catalysed by ADP-ribose diphosphatase: APA26_26760.
- alpha-D-Ribose 1-phosphate <=> D-Ribose 5-phosphate (R01057, EC 5.4.2.2). Catalysed by phosphoglucomutase: APA26_15810.
- XTP => Xanthosine 5'-phosphate. XTP + H2O <=> Xanthosine 5'-phosphate + Diphosphate (R02720, EC 3.6.1.66). Catalysed by XTP/dITP diphosphohydrolase: APA26_00620.
- dIDP <=> dITP. ATP + dIDP <=> ADP + dITP (R03530, EC 2.7.4.6). Catalysed by nucleoside-diphosphate kinase: APA26_19610.
- dITP => 2'-Deoxyinosine 5'-phosphate. dITP + H2O <=> 2'-Deoxyinosine 5'-phosphate + Diphosphate (R03531, EC 3.6.1.66). Catalysed by XTP/dITP diphosphohydrolase: APA26_00620.
- 2',3'-Cyclic AMP => 3'-AMP. 2',3'-Cyclic AMP + H2O <=> 3'-AMP (R03537, EC 3.1.4.16). Catalysed by 2',3'-cyclic-nucleotide 2'-phosphodiesterase: APA26_02550.
- 2',3'-Cyclic GMP => Guanosine 3'-phosphate. 2',3'-Cyclic GMP + H2O <=> Guanosine 3'-phosphate (R05135, EC 3.1.4.16). Catalysed by 2',3'-cyclic-nucleotide 2'-phosphodiesterase: APA26_02550.
- Sulfate => Adenylyl sulfate. ATP + Sulfate <=> Diphosphate + Adenylyl sulfate (R00529, EC 2.7.7.4). Catalysed by bifunctional enzyme CysN/CysC: APA26_11630; sulfate adenylyltransferase subunit 2: APA26_11620.
- Adenylyl sulfate => 3'-Phosphoadenylyl sulfate. ATP + Adenylyl sulfate <=> ADP + 3'-Phosphoadenylyl sulfate (R00509, EC 2.7.1.25). Catalysed by bifunctional enzyme CysN/CysC: APA26_11630.

Modules complete in this genome
- De novo purine biosynthesis, PRPP + glutamine => IMP (M00048)
- Adenine ribonucleotide biosynthesis, IMP => ADP,ATP (M00049)
- Guanine ribonucleotide biosynthesis, IMP => GDP,GTP (M00050)
- Deoxyribonucleotide biosynthesis, ADP/GDP/CDP/UDP => dATP/dGTP/dCTP/dUTP (M00053)
- PRPP biosynthesis, ribose-5P => PRPP (M00005)
